Reactions with no subsystem in Pseudoxanthomonas suwonensis (part 1 of 2)
Subsystem of KBase model GCF_000972865.1, a genome-scale metabolic model of Pseudoxanthomonas suwonensis. It holds 221 reactions and 182 genes.

- ATP + CoA + fa6 → PPi + AMP + fa6coa in the cytosol. FACOAL160(ISO) (EC 6.2.1.3), encoded by WQ53_RS14860.
- fa6coa + 1-isohexadecanoyl-sn-glycerol 3-phosphate → CoA + H+ + 1,2-diisohexadecanoyl-sn-glycerol 3-phosphate in the cytosol. isohexadecanoyl-1-acylglycerol-3-phosphate O-acyltransferase (EC 2.3.1.51), encoded by WQ53_RS07425.
- CTP + 1,2-diisohexadecanoyl-sn-glycerol 3-phosphate ⇌ PPi + H+ + CDP-1,2-diisohexadecanoylglycerol in the cytosol. isohexadecanoyl-phosphatidate cytidylyltransferase (EC 2.7.7.41), encoded by WQ53_RS12680.
- L-Serine + CDP-1,2-diisohexadecanoylglycerol → CMP + 2 H+ + Diisohexadecanoylphosphatidylserine in the cytosol. isohexadecanoyl-CDPdiacylglycerol-serine O-phosphatidyltransferase (EC 2.7.8.8), encoded by WQ53_RS01100 and WQ53_RS11225.
- 2 H+ + Diisohexadecanoylphosphatidylserine ⇌ CO2 + Diisohexadecanoylphosphatidylethanolamine in the cytosol. isohexadecanoyl-phosphatidylserine decarboxylase (EC 4.1.1.65), encoded by WQ53_RS01745.
- Glycerol-3-phosphate + CDP-1,2-diisohexadecanoylglycerol ⇌ CMP + Diisohexadecanoylphosphatidylglycerophosphate in the cytosol. isohexadecanoyl-CDPdiacylglycerol:sn-glycerol-3-phosphate 3-phosphatidyltransferase (EC 2.7.8.5), encoded by WQ53_RS00670.
- ATP + 1,2-Diisohexadecanoyl-sn-glycerol ⇌ ADP + 1,2-diisohexadecanoyl-sn-glycerol 3-phosphate in the cytosol. isohexadecanoyl-Diacylglycerol kinase (EC 2.7.1.107), encoded by WQ53_RS04385.
- Glycerol-3-phosphate + fa6coa → CoA + 1-isohexadecanoyl-sn-glycerol 3-phosphate in the cytosol. isohexadecanoyl-glycerol-3-phosphate O-acyltransferase (EC 2.3.1.15), encoded by WQ53_RS08835.
- CoA + 2 H+ + 14-methyl-pentadecanoyl-ACP ⇌ fa6coa + ACP in the cytosol. 14-methyl-pentadecanoyl-ACP:[acyl-carrier-protein] transferase (EC 2.3.1.0), encoded by WQ53_RS01980.
- CoA + Myristoyl-ACP ⇌ Myristoyl-CoA + ACP in the cytosol. [Acyl-carrier-protein] acetyltransferase, encoded by WQ53_RS01980.
- Glycerol-3-phosphate + Myristoyl-CoA → CoA + 1-tetradecanoyl-sn-glycerol 3-phosphate in the cytosol. myristoyl-glycerol-3-phosphate O-acyltransferase (EC 2.3.1.15), encoded by WQ53_RS08835.
- H+ + Myristoyl-CoA + 1-tetradecanoyl-sn-glycerol 3-phosphate → CoA + 1,2-ditetradecanoyl-sn-glycerol 3-phosphate in the cytosol. myristoyl-1-acylglycerol-3-phosphate O-acyltransferase (EC 2.3.1.51), encoded by WQ53_RS07425.
- CoA + H+ + Octodecanoyl-ACP ⇌ strcoa + ACP in the cytosol. stearyl-ACP:[acyl-carrier-protein] transferase (EC 2.3.1.3), encoded by WQ53_RS01980.
- H+ + strcoa + 1-octadecanoyl-sn-glycerol 3-phosphate → CoA + 1,2-dioctadecanoyl-sn-glycerol 3-phosphate in the cytosol. stearoyl-1-acylglycerol-3-phosphate O-acyltransferase (EC 2.3.1.51), encoded by WQ53_RS07425.
- CoA + 2 H+ + 13-methyl-tetra-decanoyl-ACP ⇌ fa3coa + ACP in the cytosol. 13-methyl-tetra-decanoyl-ACP:[acyl-carrier-protein] transferase (EC 2.3.1.0), encoded by WQ53_RS01980.
- Glycerol-3-phosphate + fa3coa → CoA + 1-isopentadecanoyl-sn-glycerol 3-phosphate in the cytosol. isopentadecanoyl-glycerol-3-phosphate O-acyltransferase (EC 2.3.1.15), encoded by WQ53_RS08835.
- fa3coa + 1-isopentadecanoyl-sn-glycerol 3-phosphate → CoA + H+ + 1,2-diisopentadecanoyl-sn-glycerol 3-phosphate in the cytosol. isopentadecanoyl-1-acylglycerol-3-phosphate O-acyltransferase (EC 2.3.1.51), encoded by WQ53_RS07425.
- ATP + 1,2-Diisopentadecanoyl-sn-glycerol ⇌ ADP + 1,2-diisopentadecanoyl-sn-glycerol 3-phosphate in the cytosol. isopentadecanoyl-Diacylglycerol kinase (EC 2.7.1.107), encoded by WQ53_RS04385.
- CTP + 1,2-diisopentadecanoyl-sn-glycerol 3-phosphate ⇌ PPi + H+ + CDP-1,2-diisopentadecanoylglycerol in the cytosol. isopentadecanoyl-phosphatidate cytidylyltransferase (EC 2.7.7.41), encoded by WQ53_RS12680.
- Glycerol-3-phosphate + CDP-1,2-diisopentadecanoylglycerol ⇌ CMP + Diisopentadecanoylphosphatidylglycerophosphate in the cytosol. isopentadecanoyl-CDPdiacylglycerol:sn-glycerol-3-phosphate 3-phosphatidyltransferase (EC 2.7.8.5), encoded by WQ53_RS00670.
- L-Serine + CDP-1,2-diisopentadecanoylglycerol → CMP + 2 H+ + Diisopentadecanoylphosphatidylserine in the cytosol. isopentadecanoyl-CDPdiacylglycerol-serine O-phosphatidyltransferase (EC 2.7.8.8), encoded by WQ53_RS01100 and WQ53_RS11225.
- 2 H+ + Diisopentadecanoylphosphatidylserine ⇌ CO2 + Diisopentadecanoylphosphatidylethanolamine in the cytosol. isopentadecanoyl-phosphatidylserine decarboxylase (EC 4.1.1.65), encoded by WQ53_RS01745.
- 2-Methylbutyryl-CoA + ACP ⇌ CoA + H+ + 2-methylbutyryl-ACP in the cytosol. 2-methylbutanoyl-CoA:[acyl-carrier-protein] transferase (EC 2.3.1.0), encoded by WQ53_RS01980.
- Malonyl-acyl-carrierprotein- + 2-methylbutyryl-ACP → CO2 + ACP + 4-methyl-3-oxo-hexanoyl-ACP in the cytosol. 4-methyl-3-oxo-hexanoyl-ACP:malonyl-[acyl-carrier-protein] C-acyltransferase (decarboxylating) (EC 2.3.1.0), encoded by WQ53_RS01965 and WQ53_RS01990.
- Isobutyryl-CoA + ACP ⇌ CoA + H+ + isobutyryl-ACP in the cytosol. 2-methylpropionyl-CoA:[acyl-carrier-protein] transferase (EC 2.3.1.0), encoded by WQ53_RS01980.
- Malonyl-acyl-carrierprotein- + isobutyryl-ACP → CO2 + ACP + 4-methyl-3-oxo-pentanoyl-ACP in the cytosol. 2-methylpropionyl-ACP:malonyl-[acyl-carrier-protein] C-acyltransferase (decarboxylating) (EC 2.3.1.0), encoded by WQ53_RS01965 and WQ53_RS01990.
- CoA + 2 H+ + 14-methyl-hexa-decanoyl-ACP ⇌ fa12coa + ACP in the cytosol. 14-methyl-hexa-decanoyl-ACP:[acyl-carrier-protein] transferase (EC 2.3.1.0), encoded by WQ53_RS01980.
- fa12coa + 1-anteisoheptadecanoyl-sn-glycerol 3-phosphate → CoA + H+ + 1,2-dianteisoheptadecanoyl-sn-glycerol 3-phosphate in the cytosol. anteisoheptadecanoyl-1-acylglycerol-3-phosphate O-acyltransferase (EC 2.3.1.51), encoded by WQ53_RS07425.
- ATP + 1,2-Dianteisoheptadecanoyl-sn-glycerol ⇌ ADP + 1,2-dianteisoheptadecanoyl-sn-glycerol 3-phosphate in the cytosol. anteisoheptadecanoyl-Diacylglycerol kinase (EC 2.7.1.107), encoded by WQ53_RS04385.
- CTP + 1,2-dianteisoheptadecanoyl-sn-glycerol 3-phosphate ⇌ PPi + H+ + CDP-1,2-dianteisoheptadecanoylglycerol in the cytosol. anteisoheptadecanoyl-phosphatidate cytidylyltransferase (EC 2.7.7.41), encoded by WQ53_RS12680.
- L-Serine + CDP-1,2-dianteisoheptadecanoylglycerol → CMP + 2 H+ + Dianteisoheptadecanoylphosphatidylserine in the cytosol. anteisoheptadecanoyl-CDPdiacylglycerol-serine O-phosphatidyltransferase (EC 2.7.8.8), encoded by WQ53_RS01100 and WQ53_RS11225.
- 2 H+ + Dianteisoheptadecanoylphosphatidylserine ⇌ CO2 + Dianteisoheptadecanoylphosphatidylethanolamine in the cytosol. anteisoheptadecanoyl-phosphatidylserine decarboxylase (EC 4.1.1.65), encoded by WQ53_RS01745.
- 35.5403 H2O + 40.1102 ATP + 0.00309647 NAD + 0.00309647 NADP + 0.00309647 CoA + 0.00309647 FAD + 0.00309647 Pyridoxal phosphate + 0.00309647 S-Adenosyl-L-methionine + 0.219088 L-Glutamate + 0.00309647 Heme + 0.00309647 Mn2+ + 0.50987 Glycine + 0.00309647 Zn2+ + 0.427934 L-Alanine + 0.135407 GTP + 0.285438 L-Lysine + 0.200831 L-Aspartate + 0.00309647 GSH + 0.00309647 Sulfate + 0.246697 L-Arginine + 0.0841036 CTP + 0.219088 L-Glutamine + 0.179456 L-Serine + 0.00309647 TPP + 0.00309647 Cu2+ + 0.127801 L-Methionine + 0.0908319 UTP + 0.00309647 Ca2+ + 0.0472019 L-Tryptophan + 0.154519 L-Phenylalanine + 0.120677 L-Tyrosine + 0.0761465 L-Cysteine + 0.00309647 Tetrahydrofolate + 0.00309647 Cl- + 0.375389 L-Leucine + 0.00954633 dATP + 0.00309647 Putrescine + 0.0792636 L-Histidine + 0.184355 L-Proline + 0.200831 L-Asparagine + 0.00309647 Co2+ + 0.352233 L-Valine + 0.211073 L-Threonine + 0.00309647 Calomide + 0.00309647 10-Formyltetrahydrofolate + 0.00309647 K+ + 0.00309647 Riboflavin + 0.0224883 dGTP + 0.00309647 Mg + 0.00309647 Spermidine + 0.241799 L-Isoleucine + 0.00309647 5-Methyltetrahydrofolate + 0.0224883 dCTP + 0.00954633 TTP + 0.00309647 Siroheme + 0.0250106 Bactoprenyl diphosphate + 0.00309647 Fe2+ + 0.00309647 fe3 + 0.00309647 ACP + 0.00309647 2-Demethylmenaquinone 8 + 0.0250106 core oligosaccharide lipid A + 0.00309647 Menaquinone 8 + 0.010648 phosphatidylethanolamine dioctadecanoyl + 0.010648 Phosphatidylglycerol dioctadecanoyl + 0.00309647 Ubiquinone-8 + 0.0250106 Peptidoglycan polymer (n subunits) + 0.010648 Diisoheptadecanoylphosphatidylethanolamine + 0.010648 Dianteisoheptadecanoylphosphatidylethanolamine + 0.010648 Diisoheptadecanoylphosphatidylglycerol + 0.010648 Dianteisoheptadecanoylphosphatidylglycerol + 0.010648 Stearoylcardiolipin (B. subtilis) + 0.010648 Isoheptadecanoylcardiolipin (B. subtilis) + 0.010648 Anteisoheptadecanoylcardiolipin (B. subtilis) + Protein biosynthesis + DNA replication + RNA transcription → 40 ADP + 39.9969 Phosphate + 0.484587 PPi + 40 H+ + 0.00309647 Dimethylbenzimidazole + 0.00309647 Cobinamide + Biomass + 0.00309647 apo-ACP + 0.0250106 Peptidoglycan polymer (n-1 subunits) in the cytosol. GramNegativeBiomass auto biomass, no gene assigned.
- Prenol-45n teichoic acid-glucose substituted + Peptidoglycan polymer (n-1 subunits) ⇌ H+ + Undecaprenylphosphate + glycerol teichoic acid (n=45), linked, glucose substituted in the cytosol. Teichoic acid (glucose substituted) export (EC 3.6.3.40), encoded by WQ53_RS11080.
- Prenol-45n teichoic acid + Peptidoglycan polymer (n-1 subunits) ⇌ H+ + Undecaprenylphosphate + glycerol teichoic acid (n=45), linked, unsubstituted in the cytosol. Teichoic acid (unsubstituted) export (EC 3.6.3.40), encoded by WQ53_RS11080.
- Prenol-45n teichoic acid-alanine substituted + Peptidoglycan polymer (n-1 subunits) ⇌ H+ + Undecaprenylphosphate + glycerol teichoic acid (n=45), linked, D-ala substituted in the cytosol. Teichoic acid (D-alanine substituted) export (EC 3.6.3.40), encoded by WQ53_RS11080.
- Undecaprenyl-diphospho-N-acetylmuramoyl--N-acetylglucosamine-L-ala-D-glu-meso-2-6-diaminopimeloyl-D-ala-D-ala + Peptidoglycan polymer (n-1 subunits) ⇌ Bactoprenyl diphosphate + Peptidoglycan polymer (n subunits) in the cytosol. Peptidoglycan subunit synthesis, encoded by WQ53_RS04405 and WQ53_RS04180.
- Glycerol-3-phosphate + CDP-1,2-dianteisoheptadecanoylglycerol ⇌ CMP + Dianteisoheptadecanoylphosphatidylglycerophosphate in the cytosol. anteisoheptadecanoyl-CDPdiacylglycerol:sn-glycerol-3-phosphate 3-phosphatidyltransferase (EC 2.7.8.5), encoded by WQ53_RS00670.
- H2O + Dianteisoheptadecanoylphosphatidylglycerophosphate → Phosphate + H+ + Dianteisoheptadecanoylphosphatidylglycerol in the cytosol. anteisoheptadecanoyl-Phosphatidylglycerophosphate phosphohydrolase (EC 3.1.3.27), no gene assigned.
- 2 Dianteisoheptadecanoylphosphatidylglycerol ⇌ Glycerol + Anteisoheptadecanoylcardiolipin (B. subtilis) in the cytosol. anteisoheptadecanoyl-cardiolipin synthase, encoded by WQ53_RS07980 and WQ53_RS15765 and WQ53_RS09025.
- 2 Phosphatidylglycerol dioctadecanoyl ⇌ Glycerol + Stearoylcardiolipin (B. subtilis) in the cytosol. stearoyl-cardiolipin synthase, encoded by WQ53_RS07980 and WQ53_RS15765 and WQ53_RS09025.
- 2 Diisoheptadecanoylphosphatidylglycerol ⇌ Glycerol + Isoheptadecanoylcardiolipin (B. subtilis) in the cytosol. isoheptadecanoyl-cardiolipin synthase, encoded by WQ53_RS15765 and WQ53_RS07980 and WQ53_RS09025.
- 2 Phosphatidylglycerol ditetradecanoyl ⇌ Glycerol + Myristoylcardiolipin (B. subtilis) in the cytosol. myristoyl-cardiolipin synthase, encoded by WQ53_RS15765 and WQ53_RS07980 and WQ53_RS09025.
- 2 Diisohexadecanoylphosphatidylglycerol ⇌ Glycerol + Isohexadecanoylcardiolipin (B. subtilis) in the cytosol. isohexadecanoyl-cardiolipin synthase, encoded by WQ53_RS15765 and WQ53_RS07980 and WQ53_RS09025.
- 2 Diisopentadecanoylphosphatidylglycerol ⇌ Glycerol + Isopentadecanoylcardiolipin (B. subtilis) in the cytosol. isopentadecanoyl-cardiolipin synthase, encoded by WQ53_RS15765 and WQ53_RS07980 and WQ53_RS09025.
- 2 Phosphatidylglycerol dihexadecanoyl ⇌ Glycerol + Palmitoylcardiolipin (B. subtilis) in the cytosol. palmitoyl-cardiolipin synthase, encoded by WQ53_RS15765 and WQ53_RS07980 and WQ53_RS09025.
- 2 Diisotetradecanoylphosphatidylglycerol ⇌ Glycerol + Isotetradecanoylcardiolipin (B. subtilis) in the cytosol. isotetradecanoyl-cardiolipin synthase, encoded by WQ53_RS15765 and WQ53_RS07980 and WQ53_RS09025.
- 2 Dianteisopentadecanoylphosphatidylglycerol ⇌ Glycerol + Anteisopentadecanoylcardiolipin (B. subtilis) in the cytosol. anteisopentadecanoyl-cardiolipin synthase, encoded by WQ53_RS15765 and WQ53_RS07980 and WQ53_RS09025.
- Glycerol-3-phosphate + fa12coa → CoA + 1-anteisoheptadecanoyl-sn-glycerol 3-phosphate in the cytosol. anteisoheptadecanoyl-glycerol-3-phosphate O-acyltransferase (EC 2.3.1.15), encoded by WQ53_RS08835.
- CoA + 2 H+ + 12-methyl-tetra-decanoyl-ACP ⇌ fa4coa + ACP in the cytosol. 12-methyl-tetra-decanoyl-ACP:[acyl-carrier-protein] transferase (EC 2.3.1.0), encoded by WQ53_RS01980.
- Glycerol-3-phosphate + fa4coa → CoA + 1-anteisopentadecanoyl-sn-glycerol 3-phosphate in the cytosol. anteisopentadecanoyl-glycerol-3-phosphate O-acyltransferase (EC 2.3.1.15), encoded by WQ53_RS08835.
- fa4coa + 1-anteisopentadecanoyl-sn-glycerol 3-phosphate → CoA + H+ + 1,2-dianteisopentadecanoyl-sn-glycerol 3-phosphate in the cytosol. anteisopentadecanoyl-1-acylglycerol-3-phosphate O-acyltransferase (EC 2.3.1.51), encoded by WQ53_RS07425.
- CTP + 1,2-dianteisopentadecanoyl-sn-glycerol 3-phosphate ⇌ PPi + H+ + CDP-1,2-dianteisopentadecanoylglycerol in the cytosol. anteisopentadecanoyl-phosphatidate cytidylyltransferase (EC 2.7.7.41), encoded by WQ53_RS12680.
- L-Serine + CDP-1,2-dianteisopentadecanoylglycerol → CMP + 2 H+ + Dianteisopentadecanoylphosphatidylserine in the cytosol. anteisopentadecanoyl-CDPdiacylglycerol-serine O-phosphatidyltransferase (EC 2.7.8.8), encoded by WQ53_RS01100 and WQ53_RS11225.
- 2 H+ + Dianteisopentadecanoylphosphatidylserine ⇌ CO2 + Dianteisopentadecanoylphosphatidylethanolamine in the cytosol. anteisopentadecanoyl-phosphatidylserine decarboxylase (EC 4.1.1.65), encoded by WQ53_RS01745.
- Glycerol-3-phosphate + CDP-1,2-dianteisopentadecanoylglycerol ⇌ CMP + Dianteisopentadecanoylphosphatidylglycerophosphate in the cytosol. anteisopentadecanoyl-CDPdiacylglycerol:sn-glycerol-3-phosphate 3-phosphatidyltransferase (EC 2.7.8.5), encoded by WQ53_RS00670.
- ATP + 1,2-Dianteisopentadecanoyl-sn-glycerol ⇌ ADP + 1,2-dianteisopentadecanoyl-sn-glycerol 3-phosphate in the cytosol. anteisopentadecanoyl-Diacylglycerol kinase (EC 2.7.1.107), encoded by WQ53_RS04385.
- CoA + 2 H+ + 12-methyl-tridecanoyl-ACP ⇌ fa1coa + ACP in the cytosol. 12-methyl-tridecanoyl-ACP:[acyl-carrier-protein] transferase (EC 2.3.1.0), encoded by WQ53_RS01980.
- fa1coa + 1-isotetradecanoyl-sn-glycerol 3-phosphate → CoA + H+ + 1,2-diisotetradecanoyl-sn-glycerol 3-phosphate in the cytosol. isotetradecanoyl-1-acylglycerol-3-phosphate O-acyltransferase (EC 2.3.1.51), encoded by WQ53_RS07425.
- CTP + 1,2-diisotetradecanoyl-sn-glycerol 3-phosphate ⇌ PPi + H+ + CDP-1,2-diisotetradecanoylglycerol in the cytosol. isotetradecanoyl-phosphatidate cytidylyltransferase (EC 2.7.7.41), encoded by WQ53_RS12680.
- L-Serine + CDP-1,2-diisotetradecanoylglycerol → CMP + 2 H+ + Diisotetradecanoylphosphatidylserine in the cytosol. isotetradecanoyl-CDPdiacylglycerol-serine O-phosphatidyltransferase (EC 2.7.8.8), encoded by WQ53_RS01100 and WQ53_RS11225.
- 2 H+ + Diisotetradecanoylphosphatidylserine ⇌ CO2 + Diisotetradecanoylphosphatidylethanolamine in the cytosol. isotetradecanoyl-phosphatidylserine decarboxylase (EC 4.1.1.65), encoded by WQ53_RS01745.
- Glycerol-3-phosphate + CDP-1,2-diisotetradecanoylglycerol ⇌ CMP + Diisotetradecanoylphosphatidylglycerophosphate in the cytosol. isotetradecanoyl-CDPdiacylglycerol:sn-glycerol-3-phosphate 3-phosphatidyltransferase (EC 2.7.8.5), encoded by WQ53_RS00670.
- ATP + 1,2-Diisotetradecanoyl-sn-glycerol ⇌ ADP + 1,2-diisotetradecanoyl-sn-glycerol 3-phosphate in the cytosol. isotetradecanoyl-Diacylglycerol kinase (EC 2.7.1.107), encoded by WQ53_RS04385.
- Glycerol-3-phosphate + fa1coa → CoA + 1-isotetradecanoyl-sn-glycerol 3-phosphate in the cytosol. isotetradecanoyl-glycerol-3-phosphate O-acyltransferase (EC 2.3.1.15), encoded by WQ53_RS08835.
- CoA + 2 H+ + 15-methyl-hexa-decanoyl-ACP ⇌ fa11coa + ACP in the cytosol. 15-methyl-hexa-decanoyl-ACP:[acyl-carrier-protein] transferase (EC 2.3.1.0), encoded by WQ53_RS01980.
- Glycerol-3-phosphate + fa11coa → CoA + 1-isoheptadecanoyl-sn-glycerol 3-phosphate in the cytosol. isoheptadecanoyl-glycerol-3-phosphate O-acyltransferase (EC 2.3.1.15), encoded by WQ53_RS08835.
- fa11coa + 1-isoheptadecanoyl-sn-glycerol 3-phosphate → CoA + H+ + 1,2-diisoheptadecanoyl-sn-glycerol 3-phosphate in the cytosol. isoheptadecanoyl-1-acylglycerol-3-phosphate O-acyltransferase (EC 2.3.1.51), encoded by WQ53_RS07425.
- ATP + 1,2-Diisoheptadecanoyl-sn-glycerol ⇌ ADP + 1,2-diisoheptadecanoyl-sn-glycerol 3-phosphate in the cytosol. isoheptadecanoyl-Diacylglycerol kinase (EC 2.7.1.107), encoded by WQ53_RS04385.
- CTP + 1,2-diisoheptadecanoyl-sn-glycerol 3-phosphate ⇌ PPi + H+ + CDP-1,2-diisoheptadecanoylglycerol in the cytosol. isoheptadecanoyl-phosphatidate cytidylyltransferase (EC 2.7.7.41), encoded by WQ53_RS12680.
- L-Serine + CDP-1,2-diisoheptadecanoylglycerol → CMP + 2 H+ + Diisoheptadecanoylphosphatidylserine in the cytosol. isoheptadecanoyl-CDPdiacylglycerol-serine O-phosphatidyltransferase (EC 2.7.8.8), encoded by WQ53_RS01100 and WQ53_RS11225.
- 2 H+ + Diisoheptadecanoylphosphatidylserine ⇌ CO2 + Diisoheptadecanoylphosphatidylethanolamine in the cytosol. isoheptadecanoyl-phosphatidylserine decarboxylase (EC 4.1.1.65), encoded by WQ53_RS01745.
- Glycerol-3-phosphate + CDP-1,2-diisoheptadecanoylglycerol ⇌ CMP + Diisoheptadecanoylphosphatidylglycerophosphate in the cytosol. isoheptadecanoyl-CDPdiacylglycerol:sn-glycerol-3-phosphate 3-phosphatidyltransferase (EC 2.7.8.5), encoded by WQ53_RS00670.
- H2O + Diisoheptadecanoylphosphatidylglycerophosphate → Phosphate + H+ + Diisoheptadecanoylphosphatidylglycerol in the cytosol. isoheptadecanoyl-Phosphatidylglycerophosphate phosphohydrolase (EC 3.1.3.27), no gene assigned.
- Isovaleryl-CoA + ACP ⇌ CoA + H+ + isovaleryl-ACP in the cytosol. 3-methylbutanoyl-CoA:[acyl-carrier-protein] transferase (EC 2.3.1.0), encoded by WQ53_RS01980.
- Malonyl-acyl-carrierprotein- + isovaleryl-ACP → CO2 + ACP + 5-methyl-3-oxo-hexanoyl-ACP in the cytosol. 3-methylbutanoyl-ACP:malonyl-[acyl-carrier-protein] C-acyltransferase (decarboxylating) (EC 2.3.1.0), encoded by WQ53_RS01965 and WQ53_RS01990.
- NADPH + H+ + 5-methyl-3-oxo-hexanoyl-ACP ⇌ NADP + 5-methyl-3-hydroxy-hexanoyl-ACP in the cytosol. 5-methyl-3-oxo-hexanoyl-ACP:NADP+ oxidoreductase (EC 1.1.1.0), encoded by WQ53_RS15160 and WQ53_RS01975 and WQ53_RS06325 and WQ53_RS13610.
- 5-methyl-3-hydroxy-hexanoyl-ACP → H2O + 5-methyl-trans-hex-2-enoyl-ACP in the cytosol. 5-methyl-3-hydroxy-hexanoyl-ACP hydro-lyase (EC 4.2.1.0), no gene assigned.
- NADH + H+ + 5-methyl-trans-hex-2-enoyl-ACP → NAD + 5-methyl-hexanoyl-ACP in the cytosol. 5-methyl-trans-hex-2-enoyl-ACP:NAD+ oxidoreductase (A-specific) (EC 1.3.1.0), no gene assigned.
- Malonyl-acyl-carrierprotein- + 5-methyl-hexanoyl-ACP → CO2 + ACP + 7-methyl-3-oxo-octanoyl-ACP in the cytosol. 5-methyl-hexanoyl-ACP:malonyl-[acyl-carrier-protein] C-acyltransferase (decarboxylating) (EC 2.3.1.0), encoded by WQ53_RS01965 and WQ53_RS01990.
- NADPH + H+ + 7-methyl-3-oxo-octanoyl-ACP ⇌ NADP + 7-methyl-3-hydroxy-octanoyl-ACP in the cytosol. 7-methyl-3-oxo-octanoyl-ACP:NADP+ oxidoreductase (EC 1.1.1.0), encoded by WQ53_RS15160 and WQ53_RS01975 and WQ53_RS06325 and WQ53_RS13610.
- 7-methyl-3-hydroxy-octanoyl-ACP → H2O + 7-methyl-trans-oct-2-enoyl-ACP in the cytosol. 7-methyl-3-hydroxy-octanoyl-ACP hydro-lyase (EC 4.2.1.0), no gene assigned.
- NADPH + H+ + 7-methyl-trans-oct-2-enoyl-ACP → NADP + 7-methyl-octanoyl-ACP in the cytosol. 7-methyl-trans-oct-2-enoyl-ACP:NADP+ oxidoreductase (A-specific) (EC 1.3.1.0), no gene assigned.
- Malonyl-acyl-carrierprotein- + 7-methyl-octanoyl-ACP → CO2 + ACP + 9-methyl-3-oxo-decanoyl-ACP in the cytosol. 7-methyl-octanoyl-ACP:malonyl-[acyl-carrier-protein] C-acyltransferase (decarboxylating) (EC 2.3.1.0), encoded by WQ53_RS01965 and WQ53_RS01990.
- NADPH + H+ + 9-methyl-3-oxo-decanoyl-ACP ⇌ NADP + 9-methyl-3-hydroxy-decanoyl-ACP in the cytosol. 9-methyl-3-oxo-decanoyl-ACP:NADP+ oxidoreductase (EC 1.1.1.0), encoded by WQ53_RS15160 and WQ53_RS01975 and WQ53_RS06325 and WQ53_RS13610.
- 9-methyl-3-hydroxy-decanoyl-ACP → H2O + 9-methyl-trans-dec-2-enoyl-ACP in the cytosol. 9-methyl-3-hydroxy-decanoyl-ACP hydro-lyase (EC 4.2.1.0), no gene assigned.
- NADH + H+ + 9-methyl-trans-dec-2-enoyl-ACP → NAD + 9-methyl-decanoyl-ACP in the cytosol. 9-methyl-trans-dec-2-enoyl-ACP:NAD+ oxidoreductase (A-specific) (EC 1.3.1.0), no gene assigned.
- Malonyl-acyl-carrierprotein- + 9-methyl-decanoyl-ACP → CO2 + ACP + 11-methyl-3-oxo-dodecanoyl-ACP in the cytosol. 9-methyl-decanoyl-ACP:malonyl-[acyl-carrier-protein] C-acyltransferase (decarboxylating) (EC 2.3.1.0), encoded by WQ53_RS01965 and WQ53_RS01990.
- NADPH + H+ + 11-methyl-3-oxo-dodecanoyl-ACP ⇌ NADP + 11-methyl-3-hydroxy-dodecanoyl-ACP in the cytosol. 11-methyl-3-oxo-dodecanoyl-ACP:NADP+ oxidoreductase (EC 1.1.1.0), encoded by WQ53_RS15160 and WQ53_RS01975 and WQ53_RS06325 and WQ53_RS13610.
- 11-methyl-3-hydroxy-dodecanoyl-ACP → H2O + 11-methyl-trans-dodec-2-enoyl-ACP in the cytosol. 11-methyl-3-hydroxy-dodecanoyl-ACP hydro-lyase (EC 4.2.1.0), no gene assigned.
- NADH + H+ + 11-methyl-trans-dodec-2-enoyl-ACP → NAD + 11-methyl-dodecanoyl-ACP in the cytosol. 11-methyl-trans-dodec-2-enoyl-ACP:NAD+ oxidoreductase (A-specific) (EC 1.3.1.0), no gene assigned.
- Malonyl-acyl-carrierprotein- + 11-methyl-dodecanoyl-ACP → CO2 + ACP + 13-methyl-3-oxo-tetra-decanoyl-ACP in the cytosol. 11-methyl-dodecanoyl-ACP:malonyl-[acyl-carrier-protein] C-acyltransferase (decarboxylating) (EC 2.3.1.0), encoded by WQ53_RS01965 and WQ53_RS01990.
- NADPH + H+ + 13-methyl-3-oxo-tetra-decanoyl-ACP ⇌ NADP + 13-methyl-3-hydroxy-tetra-decanoyl-ACP in the cytosol. 13-methyl-3-oxo-tetra-decanoyl-ACP:NADP+ oxidoreductase (EC 1.1.1.0), encoded by WQ53_RS15160 and WQ53_RS01975 and WQ53_RS06325 and WQ53_RS13610.
- 13-methyl-3-hydroxy-tetra-decanoyl-ACP → H2O + 13-methyl-trans-tetra-dec-2-enoyl-ACP in the cytosol. 13-methyl-3-hydroxy-tetra-decanoyl-ACP hydro-lyase (EC 4.2.1.0), no gene assigned.
- NADH + H+ + 13-methyl-trans-tetra-dec-2-enoyl-ACP → NAD + 13-methyl-tetra-decanoyl-ACP in the cytosol. 13-methyl-trans-tetra-dec-2-enoyl-ACP:NAD+ oxidoreductase (A-specific) (EC 1.3.1.0), no gene assigned.
- Malonyl-acyl-carrierprotein- + 13-methyl-tetra-decanoyl-ACP → CO2 + ACP + 15-methyl-3-oxo-hexa-decanoyl-ACP in the cytosol. 13-methyl-tetra-decanoyl-ACP:malonyl-[acyl-carrier-protein] C-acyltransferase (decarboxylating) (EC 2.3.1.0), encoded by WQ53_RS01965 and WQ53_RS01990.
- NADPH + H+ + 15-methyl-3-oxo-hexa-decanoyl-ACP ⇌ NADP + 15-methyl-3-hydroxy-hexa-decanoyl-ACP in the cytosol. 15-methyl-3-oxo-hexa-decanoyl-ACP:NADP+ oxidoreductase (EC 1.1.1.0), encoded by WQ53_RS15160 and WQ53_RS01975 and WQ53_RS06325 and WQ53_RS13610.
- 15-methyl-3-hydroxy-hexa-decanoyl-ACP → H2O + 15-methyl-trans-hexa-dec-2-enoyl-ACP in the cytosol. 15-methyl-3-hydroxy-hexa-decanoyl-ACP hydro-lyase (EC 4.2.1.0), no gene assigned.
- NADH + H+ + 15-methyl-trans-hexa-dec-2-enoyl-ACP → NAD + 15-methyl-hexa-decanoyl-ACP in the cytosol. 15-methyl-trans-hexa-dec-2-enoyl-ACP:NAD+ oxidoreductase (A-specific) (EC 1.3.1.0), no gene assigned.
- NADPH + H+ + 4-methyl-3-oxo-pentanoyl-ACP ⇌ NADP + 4-methyl-3-hydroxy-pentanoyl-ACP in the cytosol. 4-methyl-3-oxo-pentanoyl-ACP:NADP+ oxidoreductase (EC 1.1.1.0), encoded by WQ53_RS15160 and WQ53_RS01975 and WQ53_RS06325 and WQ53_RS13610.
- NADPH + H+ + 4-methyl-3-oxo-hexanoyl-ACP ⇌ NADP + 4-methyl-3-hydroxy-hexanoyl-ACP in the cytosol. 4-methyl-3-oxo-hexanoyl-ACP:NADP+ oxidoreductase (EC 1.1.1.0), encoded by WQ53_RS15160 and WQ53_RS01975 and WQ53_RS06325 and WQ53_RS13610.
- 4-methyl-3-hydroxy-hexanoyl-ACP → H2O + 4-methyl-trans-hex-2-enoyl-ACP in the cytosol. 4-methyl-3-hydroxy-hexanoyl-ACP hydro-lyase (EC 4.2.1.0), no gene assigned.
- NADPH + H+ + 4-methyl-trans-hex-2-enoyl-ACP → NADP + 4-methyl-hexanoyl-ACP in the cytosol. 4-methyl-trans-hex-2-enoyl-ACP:NADP+ oxidoreductase (A-specific) (EC 1.3.1.0), no gene assigned.
- Malonyl-acyl-carrierprotein- + 4-methyl-hexanoyl-ACP → CO2 + ACP + 6-methyl-3-oxo-octanoyl-ACP in the cytosol. 4-methyl-hexanoyl-ACP:malonyl-[acyl-carrier-protein] C-acyltransferase (decarboxylating) (EC 2.3.1.0), encoded by WQ53_RS01965 and WQ53_RS01990.
- NADPH + H+ + 6-methyl-3-oxo-octanoyl-ACP ⇌ NADP + 6-methyl-3-hydroxy-octanoyl-ACP in the cytosol. 6-methyl-3-oxo-octanoyl-ACP:NADP+ oxidoreductase (EC 1.1.1.0), encoded by WQ53_RS15160 and WQ53_RS01975 and WQ53_RS06325 and WQ53_RS13610.
- 6-methyl-3-hydroxy-octanoyl-ACP → H2O + 6-methyl-trans-oct-2-enoyl-ACP in the cytosol. 6-methyl-3-hydroxy-octanoyl-ACP hydro-lyase (EC 4.2.1.0), no gene assigned.
- NADH + H+ + 6-methyl-trans-oct-2-enoyl-ACP → NAD + 6-methyl-octanoyl-ACP in the cytosol. 6-methyl-trans-oct-2-enoyl-ACP:NAD+ oxidoreductase (A-specific) (EC 1.3.1.0), no gene assigned.
- Malonyl-acyl-carrierprotein- + 6-methyl-octanoyl-ACP → CO2 + ACP + 8-methyl-3-oxo-decanoyl-ACP in the cytosol. 6-methyl-octanoyl-ACP:malonyl-[acyl-carrier-protein] C-acyltransferase (decarboxylating) (EC 2.3.1.0), encoded by WQ53_RS01965 and WQ53_RS01990.